Cardiolipin Biosynthesis CL(8:0/17:0/i-22:0/i-22:0) (SMP0302211)

Organism: Mus musculus
Category: Metabolite Pathway / Metabolic

Summary
Cardiolipin (CL) is an important component of the inner mitochondrial membrane where it constitutes about 20% of the total lipid composition. It is essential for the optimal function of numerous enzymes that are involved in mitochondrial energy metabolism (Wikipedia). Cardiolipin biosynthesis occurs mainly in the mitochondria, but there also exists an alternative synthesis route for CDP-diacylglycerol that takes place in the endoplasmic reticulum. This second route may supplement this pathway. All membrane-localized enzymes are coloured dark green in the image. First, dihydroxyacetone phosphate (or glycerone phosphate) from glycolysis is used by the cytosolic enzyme glycerol-3-phosphate dehydrogenase [NAD(+)] to synthesize sn-glycerol 3-phosphate. Second, the mitochondrial outer membrane enzyme glycerol-3-phosphate acyltransferase esterifies an acyl-group to the sn-1 position of sn-glycerol 3-phosphate to form 1-acyl-sn-glycerol 3-phosphate (lysophosphatidic acid or LPA). Third, the enzyme 1-acyl-sn-glycerol-3-phosphate acyltransferase converts LPA into phosphatidic acid (PA or 1,2-diacyl-sn-glycerol 3-phosphate) by esterifying an acyl-group to the sn-2 position of the glycerol backbone. PA is then transferred to the inner mitochondrial membrane to continue cardiolipin synthesis. Fourth, magnesium-dependent phosphatidate cytidylyltransferase catalyzes the conversion of PA into CDP-diacylglycerol. Fifth, CDP-diacylglycerol--glycerol-3-phosphate 3-phosphatidyltransferase synthesizes phosphatidylglycerophosphate (PGP). Sixth, phosphatidylglycerophosphatase and protein-tyrosine phosphatase dephosphorylates PGP to form phosphatidylglycerol (PG). Last, cardiolipin synthase catalyzes the synthesis of cardiolipin by transferring a phosphatidyl group from a second CDP-diacylglycerol to PG. It requires a divalent metal cation cofactor.

Reactions among these elements
1. Dihydroxyacetone phosphate + NADH => Glycerol 3-phosphate + NAD; catalysed by Glycerol-3-phosphate dehydrogenase [NAD(+)], cytoplasmic (Gpd1)
2. Octanoyl-CoA + Glycerol 3-phosphate => Coenzyme A + LysoPA(8:0/0:0); catalysed by Glycerol-3-phosphate acyltransferase (Gpam)
3. LysoPA(8:0/0:0) + Heptadecanoyl-CoA => Coenzyme A + PA(8:0/17:0); catalysed by 1-Acyl-sn-glycerol-3-phosphate acyltransferase epsilon

Proteins
Glycerol-3-phosphate dehydrogenase [NAD(+)], cytoplasmic (Gpd1, P13707); Glycerol-3-phosphate dehydrogenase [NAD(+)], cytoplasmic (Gpd1, Q5DTS5); 1-Acyl-sn-glycerol-3-phosphate acyltransferase epsilon (Agpat5, Q9D1E8); 1-acyl-sn-glycerol-3-phosphate acyltransferase epsilon (Agpat5, Q8CGN6); Phosphatidate cytidylyltransferase 2 (Cds2, Q99L43); Phosphatidate cytidylyltransferase 2 (Cds2, Q6NSU1); CDP-diacylglycerol--glycerol-3-phosphate 3-phosphatidyltransferase, mitochondrial (Pgs1, Q8BHF7); CDP-diacylglycerol--glycerol-3-phosphate 3-phosphatidyltransferase, mitochondrial (Pgs1, Q8R4R7); Phosphatidylglycerophosphatase and protein-tyrosine phosphatase 1 (Ptpmt1, Q66GT5); Phosphatidylglycerophosphatase and protein-tyrosine phosphatase 1 (Ptpmt1, Q9D622); Glycerol-3-phosphate acyltransferase; Cardiolipin synthase

Genes in the diagram
Gpam, Crls1

Metabolites
CDP-DG(i-22:0/i-22:0); Coenzyme A; Cytidine monophosphate; Cytidine triphosphate; Dihydroxyacetone phosphate; Glycerol 3-phosphate; Heptadecanoyl-CoA; Hydrogen Ion; LysoPA(8:0/0:0); NAD; NADH; Octanoyl-CoA; PA(8:0/17:0); PG(16:0/16:0); Phosphate; Pyrophosphate; Water

References
PMID 3027100, PMID 3755721, PMID 3015943, PMID 1721057, PMID 16682971, PMID 16141072